AGORA2 Staphylococcus aureus subsp aureus 122051: Naphthalene degradation
Organism: Staphylococcus aureus subsp aureus 122051
3 reactions and 1 gene.

- 4-Hydroxymethylsalicylate + 2 H+ + NADH + O2 → 4-Hydroxymethylcatechol + CO2 + H2O + NAD+ in the cytosol. salicylate,NADH:oxygen oxidoreductase (EC 1.14.13.1), encoded by S122051_RS05645.
- 2 H+ + m-Cresotic acid + NADH + O2 → 4-Methylcatechol + CO2 + H2O + NAD+ in the cytosol. salicylate,NADH:oxygen oxidoreductase (EC 1.14.13.1), encoded by S122051_RS05645.
- 3-Methylsalicylate + 2 H+ + NADH + O2 → 3-Methylcatechol + CO2 + H2O + NAD+ in the cytosol. salicylate,NADH:oxygen oxidoreductase (EC 1.14.13.1), encoded by S122051_RS05645.